Nucleotides and nucleic acids in an organism or community that the file does not name
Subsystem of LF_bin_3_pep (JianfengLiu1/Biohydrogen_GEMs_iMeta), a genome-scale metabolic model of an organism or community that the file does not name. It holds 5 reactions and 2 genes.
The model file names no subsystems; reactions are grouped by the subsystem or pathway that their identifiers have in BiGG, VMH, KEGG or MetaCyc, so a group may be only a fragment of its pathway.

1. 3  nucleotidase  3  AMP, EC 3.1.3.6
   3 AMP + H2O <-> Adenosine + Phosphate  (cytosol)
   Genes: LF_bin_3_GM001661

2. 3  nucleotidase  3  UMP, EC 3.1.3.6
   3 UMP + H2O <-> Phosphate + Uridine  (cytosol)
   Genes: LF_bin_3_GM001661

3. 3  nucleotidase  guanosine 3  phosphate, EC 3.1.3.6
   Guanosine 3 phosphate + H2O <-> Guanosine + Phosphate  (cytosol)
   Genes: LF_bin_3_GM001661

4. NAD kinase  GTP, EC 2.7.1.23
   GTP + Nicotinamide adenine dinucleotide -> GDP + H+ + Nicotinamide adenine dinucleotide phosphate  (cytosol)

5. Phosphoribosylaminoimidazole synthetase, EC 6.3.3.1
   ATP + 2-(Formamido)-N1-(5-phospho-D-ribosyl)acetamidine -> ADP + 5-amino-1-(5-phospho-D-ribosyl)imidazole + H+ + Phosphate  (cytosol)
   Genes: LF_bin_3_GM001628

Genes: LF_bin_3_GM001661, LF_bin_3_GM001628